AGORA2 Enterococcus faecium UAA909: Fructose and mannose metabolism
Organism: Enterococcus faecium UAA909
11 reactions and 10 genes.

reaction | equation | compartment | EC | gene rule | PMID
D-Fructose 1-Phosphate D-Glyceraldehyde-3-Phosphate-Lyase | D-Fructose 1-phosphate ⇌ Dihydroxyacetone phosphate + D-Glyceraldehyde | cytosol | 4.1.2.13 | SMK_RS04825 or SMK_RS07950 | -
Rhamnulose-1-phosphate aldolase | L-Rhamnulose 1-phosphate ⇌ Dihydroxyacetone phosphate + (S)-lactaldehyde | cytosol | 4.1.2.19 | SMK_RS04480 | -
Hexokinase (D-Mannose:ATP) | ATP + D-Mannose → ADP + H+ + D-Mannose 6-phosphate | cytosol | 2.7.1.1, 2.7.1.7 | - | -
Mannose-6-Phosphate Isomerase | D-Mannose 6-phosphate ⇌ D-Fructose 6-phosphate | cytosol | 5.3.1.8 | SMK_RS05865 | -
mannitol-1-phosphate 5-dehydrogenase | D-Mannitol 1-phosphate + NAD+ ⇌ D-Fructose 6-phosphate + H+ + NADH | cytosol | 1.1.1.17 | SMK_RS05825 | -
sorbitol-6-phosphate dehydrogenase | NAD+ + D-Sorbitol 6-phosphate ⇌ D-Fructose 6-phosphate + H+ + NADH | cytosol | 1.1.1.140 | SMK_RS11915 | -
Phosphomannomutase | D-Mannose 1-phosphate ⇌ D-Mannose 6-phosphate | cytosol | 5.4.2.8 | SMK_RS08880 | -
Hexokinase (D-Fructose:ATP) | ATP + D-Fructose → ADP + D-Fructose 6-phosphate + H+ | cytosol | 2.7.1.1, 2.7.1.4 | - | -
Alpha-galactosidase (EC 3.2.1.22) | H2O + mannotriose (beta-1,4) ⇌ D-Galactose + Melibiose | cytosol | 3.2.1.22 | SMK_RS11610 | -
L-rhamnose isomerase | L-Rhamnose ⇌ L-Rhamnulose | cytosol | 5.3.1.14 | SMK_RS04475 | -
rhamnulokinase | ATP + L-Rhamnulose → ADP + H+ + L-Rhamnulose 1-phosphate | cytosol | 2.7.1.5 | SMK_RS04470 | -

Genes: SMK_RS04825, SMK_RS07950, SMK_RS05825, SMK_RS05865, SMK_RS11610, SMK_RS08880, SMK_RS04475, SMK_RS04470, SMK_RS04480, SMK_RS11915